Fatty Acid Metabolism in an organism or community that the file does not name
Subsystem of NT5072 (franciscozorrilla/melanie_screen_GEMs), a genome-scale metabolic model of an organism or community that the file does not name. It holds 5 reactions.
The model file names no subsystems; reactions are grouped by the subsystem or pathway that their identifiers have in BiGG, VMH, KEGG or MetaCyc, so a group may be only a fragment of its pathway.

1. Fatty acid oxidation (tetradecanoate)
   ATP + 7 CoA + 6 FAD + 6 H2O + 6 NAD+ + Tetradecanoate (n-C14:0) -> 7 Acetyl-CoA + AMP + 6 FADH2 + 6 H+ + 6 NADH + Diphosphate  (cytosol)

2. FAO10
   ATP + 9 CoA + 7 FAD + 8 H2O + 8 NAD+ + Octadecenoate (n-C18:1) -> 9 Acetyl-CoA + AMP + 7 FADH2 + 8 H+ + 8 NADH + Diphosphate  (cytosol)

3. FAO11
   ATP + 8 CoA + 6 FAD + 7 H2O + Hexadecenoate (n-C16:1) + 7 NAD+ -> 8 Acetyl-CoA + AMP + 6 FADH2 + 7 H+ + 7 NADH + Diphosphate  (cytosol)

4. Fatty acid oxidation (octadecanoate)
   ATP + 9 CoA + 8 FAD + 8 H2O + 8 NAD+ + Octadecanoate (n-C18:0) -> 9 Acetyl-CoA + AMP + 8 FADH2 + 8 H+ + 8 NADH + Diphosphate  (cytosol)

5. PLCD
   H2O + Phosphatidyl 1D myo inositol -> 1,2-Diacyl-sn-glycerol (dihexadecanoyl, n-C16:0) + H+ + 1D-myo-Inositol 1-phosphate  (cytosol)